Pathway: Porphyrin metabolism - Streptomyces malaysiensis subsp. malaysiensis DSM 4137
KEGG pathway smal00860
Organism: Streptomyces malaysiensis subsp. malaysiensis DSM 4137 (Prokaryotes > Bacteria > Actinomycetota > Streptomyces)
Derived from the reference map by orthology, which does not show that the pathway is active here.
Class: Metabolism > Metabolism of cofactors and vitamins

## Heme biosynthesis, plants and bacteria, glutamate => heme (module M00121, complete in this genome)
(1) L-Glutamate => L-Glutamyl-tRNA(Glu). tRNA(Glu) + L-Glutamate + ATP <=> L-Glutamyl-tRNA(Glu) + Diphosphate + AMP (R05578, EC 6.1.1.17). Catalysed by glutamyl-tRNA synthetase: SMALA_5513.
(2) L-Glutamyl-tRNA(Glu) => (S)-4-Amino-5-oxopentanoate. L-Glutamyl-tRNA(Glu) + NADPH + H+ <=> (S)-4-Amino-5-oxopentanoate + tRNA(Glu) + NADP+ (R04109, EC 1.2.1.70). Catalysed by glutamyl-tRNA reductase: SMALA_4304.
(3) (S)-4-Amino-5-oxopentanoate => 5-Aminolevulinate. 5-Aminolevulinate <=> (S)-4-Amino-5-oxopentanoate (R02272, EC 5.4.3.8). Catalysed by glutamate-1-semialdehyde 2,1-aminomutase: SMALA_4328.
(4) 5-Aminolevulinate => Porphobilinogen. 2 5-Aminolevulinate <=> Porphobilinogen + 2 H2O (R00036, EC 4.2.1.24). Catalysed by porphobilinogen synthase: SMALA_4307.
(5) Porphobilinogen => Hydroxymethylbilane. 4 Porphobilinogen + H2O <=> Hydroxymethylbilane + 4 Ammonia (R00084, EC 2.5.1.61). Catalysed by hydroxymethylbilane synthase: SMALA_4305, SMALA_6081.
(6) Hydroxymethylbilane => Uroporphyrinogen III. Hydroxymethylbilane <=> Uroporphyrinogen III + H2O (R03165, EC 4.2.1.75). Catalysed by uroporphyrinogen-III synthase: SMALA_3047; uroporphyrinogen III methyltransferase / synthase: SMALA_4306.
(7) Uroporphyrinogen III => Coproporphyrinogen III. Uroporphyrinogen III <=> Coproporphyrinogen III + 4 CO2 (R03197, EC 4.1.1.37). Catalysed by uroporphyrinogen decarboxylase: SMALA_5893.
(8) Coproporphyrinogen III => Protoporphyrinogen IX. Coproporphyrinogen III + 2 S-Adenosyl-L-methionine <=> Protoporphyrinogen IX + 2 CO2 + 2 L-Methionine + 2 5'-Deoxyadenosine (R06895, EC 1.3.98.3). Catalysed by oxygen-independent coproporphyrinogen III oxidase: SMALA_6359.
(9) Protoporphyrinogen IX => Protoporphyrin. Protoporphyrinogen IX + 3 Oxygen <=> Protoporphyrin + 3 Hydrogen peroxide (R03222, EC 1.3.3.4). Catalysed by protoporphyrinogen/coproporphyrinogen III oxidase: SMALA_5900.
(10) Protoporphyrin => Heme. Protoporphyrin + Fe2+ <=> Heme + 2 H+ (R00310, EC 4.98.1.1). Catalysed by protoporphyrin/coproporphyrin ferrochelatase: SMALA_5760.

## Cobalamin biosynthesis, cobyrinate a,c-diamide => cobalamin (module M00122, complete in this genome)
(1) Cob(II)yrinate a,c diamide => Adenosyl cobyrinate a,c diamide. 2 ATP + 2 Cob(II)yrinate a,c diamide + [Reduced NADPH---hemoprotein reductase] <=> 2 Triphosphate + 2 Adenosyl cobyrinate a,c diamide + [Oxidized NADPH---hemoprotein reductase] (R12184, EC 2.5.1.17). Catalysed by cob(I)alamin adenosyltransferase: SMALA_1324, SMALA_5324; cob(I)alamin adenosyltransferase: SMALA_1814.
(2) Adenosyl cobyrinate a,c diamide => Adenosyl cobyrinate hexaamide. Adenosyl cobyrinate a,c diamide + 4 L-Glutamine + 4 ATP + 4 H2O <=> Adenosyl cobyrinate hexaamide + 4 L-Glutamate + 4 Orthophosphate + 4 ADP (R05225, EC 6.3.5.10). Catalysed by adenosylcobyric acid synthase: SMALA_1812.
(3) Adenosyl cobyrinate hexaamide => Adenosyl cobinamide. ATP + Adenosyl cobyrinate hexaamide + (R)-1-Aminopropan-2-ol <=> ADP + Orthophosphate + Adenosyl cobinamide (R07302, EC 6.3.1.10). Catalysed by adenosylcobinamide-phosphate synthase: SMALA_1811.
(4) Adenosyl cobinamide => Adenosyl cobinamide phosphate. Adenosyl cobinamide + ATP <=> Adenosyl cobinamide phosphate + ADP (R05221, EC 2.7.1.156). Catalysed by adenosylcobinamide kinase / adenosylcobinamide-phosphate guanylyltransferase: SMALA_2099. Alternatively: Adenosyl cobinamide + GTP <=> Adenosyl cobinamide phosphate + GDP (R06558, EC 2.7.1.156). Catalysed by adenosylcobinamide kinase / adenosylcobinamide-phosphate guanylyltransferase: SMALA_2099.
Alternative to steps 3-4: Adenosyl cobyrinate hexaamide => Adenosyl cobinamide phosphate. Adenosyl cobyrinate hexaamide + D-1-Aminopropan-2-ol O-phosphate + ATP <=> Adenosyl cobinamide phosphate + ADP + Orthophosphate (R06529, EC 6.3.1.10). Catalysed by adenosylcobinamide-phosphate synthase: SMALA_1811.
(5) Adenosyl cobinamide phosphate => Adenosine-GDP-cobinamide. Adenosyl cobinamide phosphate + GTP <=> Adenosine-GDP-cobinamide + Diphosphate (R05222, EC 2.7.7.62). Catalysed by adenosylcobinamide kinase / adenosylcobinamide-phosphate guanylyltransferase: SMALA_2099.
(6) New starting compound: Dimethylbenzimidazole => N1-(5-Phospho-alpha-D-ribosyl)-5,6-dimethylbenzimidazole. Nicotinate D-ribonucleotide + Dimethylbenzimidazole <=> Nicotinate + N1-(5-Phospho-alpha-D-ribosyl)-5,6-dimethylbenzimidazole + H+ (R04148, EC 2.4.2.21). Catalysed by nicotinate-nucleotide--dimethylbenzimidazole phosphoribosyltransferase: SMALA_2100, SMALA_6440.
(7) N1-(5-Phospho-alpha-D-ribosyl)-5,6-dimethylbenzimidazole => alpha-Ribazole. N1-(5-Phospho-alpha-D-ribosyl)-5,6-dimethylbenzimidazole + H2O <=> alpha-Ribazole + Orthophosphate (R04594, EC 3.1.3.73). Catalysed by ribonuclease H / adenosylcobalamin/alpha-ribazole phosphatase: SMALA_2244.
(8) Adenosine-GDP-cobinamide + alpha-Ribazole => Cobamide coenzyme. Cobamide coenzyme + GMP <=> Adenosine-GDP-cobinamide + alpha-Ribazole (R05223, EC 2.7.8.26). Catalysed by adenosylcobinamide-GDP ribazoletransferase: SMALA_2101.

## Heme biosynthesis, bacteria, glutamyl-tRNA => coproporphyrin III => heme (module M00926, complete in this genome)
(1) L-Glutamyl-tRNA(Glu) => (S)-4-Amino-5-oxopentanoate. Reaction R04109 (SMALA_4304), as in step 2 of module M00121.
(2) (S)-4-Amino-5-oxopentanoate => 5-Aminolevulinate. Reaction R02272 (SMALA_4328), as in step 3 of module M00121.
(3) 5-Aminolevulinate => Porphobilinogen. Reaction R00036 (SMALA_4307), as in step 4 of module M00121.
(4) Porphobilinogen => Hydroxymethylbilane. Reaction R00084 (SMALA_4305, SMALA_6081), as in step 5 of module M00121.
(5) Hydroxymethylbilane => Uroporphyrinogen III. Reaction R03165 (SMALA_3047, SMALA_4306), as in step 6 of module M00121.
(6) Uroporphyrinogen III => Coproporphyrinogen III. Reaction R03197 (SMALA_5893), as in step 7 of module M00121.
(7) Coproporphyrinogen III => Coproporphyrin III. Coproporphyrinogen III + 3 Oxygen <=> Coproporphyrin III + 3 Hydrogen peroxide (R04178, EC 1.3.3.15). Catalysed by protoporphyrinogen/coproporphyrinogen III oxidase: SMALA_5900.
(8) Coproporphyrin III => Fe-coproporphyrin III. Fe-coproporphyrin III + 2 H+ <=> Coproporphyrin III + Fe2+ (R11329, EC 4.99.1.9). Catalysed by protoporphyrin/coproporphyrin ferrochelatase: SMALA_5760.
(9) Fe-coproporphyrin III => Heme. Fe-coproporphyrin III + 2 Hydrogen peroxide <=> Heme + 2 CO2 + 4 H2O (R11522, EC 1.3.98.5). Catalysed by hydrogen peroxide-dependent heme synthase: SMALA_5901.

## Siroheme biosynthesis, glutamyl-tRNA => siroheme (module M00846, complete in this genome)
(1) L-Glutamyl-tRNA(Glu) => (S)-4-Amino-5-oxopentanoate. Reaction R04109 (SMALA_4304), as in step 2 of module M00121.
(2) (S)-4-Amino-5-oxopentanoate => 5-Aminolevulinate. Reaction R02272 (SMALA_4328), as in step 3 of module M00121.
(3) 5-Aminolevulinate => Porphobilinogen. Reaction R00036 (SMALA_4307), as in step 4 of module M00121.
(4) Porphobilinogen => Hydroxymethylbilane. Reaction R00084 (SMALA_4305, SMALA_6081), as in step 5 of module M00121.
(5) Hydroxymethylbilane => Uroporphyrinogen III. Reaction R03165 (SMALA_3047, SMALA_4306), as in step 6 of module M00121.
(6) Uroporphyrinogen III => Precorrin 2. 2 S-Adenosyl-L-methionine + Uroporphyrinogen III <=> 2 S-Adenosyl-L-homocysteine + Precorrin 2 (R03194, EC 2.1.1.107). Catalysed by uroporphyrin-III C-methyltransferase / precorrin-2 dehydrogenase / sirohydrochlorin ferrochelatase: SMALA_6441; uroporphyrinogen III methyltransferase / synthase: SMALA_4306.
(7) Precorrin 2 => Sirohydrochlorin. Precorrin 2 + NAD+ <=> Sirohydrochlorin + NADH + H+ (R03947, EC 1.3.1.76). Catalysed by uroporphyrin-III C-methyltransferase / precorrin-2 dehydrogenase / sirohydrochlorin ferrochelatase: SMALA_6441.
(8) Sirohydrochlorin => Siroheme. Siroheme + 2 H+ <=> Fe2+ + Sirohydrochlorin (R02864, EC 4.99.1.4). Catalysed by uroporphyrin-III C-methyltransferase / precorrin-2 dehydrogenase / sirohydrochlorin ferrochelatase: SMALA_6441.

## Cobalamin biosynthesis, anaerobic, uroporphyrinogen III => sirohydrochlorin => cobyrinate a,c-diamide (module M00924, partly present)
(1) Uroporphyrinogen III => Precorrin 2. Reaction R03194 (SMALA_6441, SMALA_4306), as in step 6 of module M00846.
(2) Precorrin 2 => Sirohydrochlorin. Reaction R03947 (SMALA_6441), as in step 7 of module M00846.
(3) Sirohydrochlorin => Cobalt-sirohydrochlorin. Sirohydrochlorin + Cobalt ion <=> Cobalt-sirohydrochlorin + 2 H+ (R05807, EC 4.99.1.3). Catalysed by sirohydrochlorin cobaltochelatase: SMALA_1817.
(4) Cobalt-sirohydrochlorin => Cobalt-factor III. Cobalt-sirohydrochlorin + S-Adenosyl-L-methionine <=> Cobalt-factor III + S-Adenosyl-L-homocysteine (R05808, EC 2.1.1.151). Catalysed by precorrin-2 C20-methyltransferase / precorrin-3B C17-methyltransferase: SMALA_7100.
(5) Cobalt-factor III => Cobalt-precorrin 4. Reaction R11580. No gene is listed for this step.
(6) Cobalt-precorrin 4 => Cobalt-precorrin 5A. Cobalt-precorrin 4 + S-Adenosyl-L-methionine <=> Cobalt-precorrin 5A + S-Adenosyl-L-homocysteine (R05810, EC 2.1.1.271). Catalysed by precorrin-4/cobalt-precorrin-4 C11-methyltransferase: SMALA_7097.
(7) Cobalt-precorrin 5A => Cobalt-precorrin 5B. Cobalt-precorrin 5A + H2O <=> Cobalt-precorrin 5B + Acetaldehyde (R07772, EC 3.7.1.12). Catalysed by cobalt-precorrin 5A hydrolase: SMALA_1816.
(8) Cobalt-precorrin 5B => Cobalt-precorrin 6. Cobalt-precorrin 5B + S-Adenosyl-L-methionine <=> Cobalt-precorrin 6 + S-Adenosyl-L-homocysteine (R07773, EC 2.1.1.195). Catalysed by cobalt-precorrin-5B (C1)-methyltransferase: SMALA_7098.
(9) Cobalt-precorrin 6 => Cobalt-dihydro-precorrin 6. Cobalt-precorrin 6 + NADH + H+ <=> Cobalt-dihydro-precorrin 6 + NAD+ (R05812, EC 1.3.1.106). Catalysed by precorrin-6A/cobalt-precorrin-6A reductase: SMALA_7099.
(10) Cobalt-dihydro-precorrin 6 => Cobalt-precorrin 7. Cobalt-dihydro-precorrin 6 + S-Adenosyl-L-methionine <=> Cobalt-precorrin 7 + S-Adenosyl-L-homocysteine + CO2 (R07774, EC 2.1.1.196). Catalysed by precorrin-6B C5,15-methyltransferase / cobalt-precorrin-6B C5,C15-methyltransferase: SMALA_6439, SMALA_7096.
(11) Cobalt-precorrin 7 => Cobalt-precorrin 8. Cobalt-precorrin 7 + S-Adenosyl-L-methionine <=> Cobalt-precorrin 8 + S-Adenosyl-L-homocysteine (R07775, EC 2.1.1.289). Catalysed by precorrin-6B C5,15-methyltransferase / cobalt-precorrin-6B C5,C15-methyltransferase: SMALA_6439, SMALA_7096.
(12) Cobalt-precorrin 8 <=> Cobyrinate (R05814, EC 5.4.99.60). Catalysed by precorrin-8X/cobalt-precorrin-8 methylmutase: SMALA_7101.
(13) Cobyrinate => Cob(II)yrinate a,c diamide. Cobyrinate + 2 L-Glutamine + 2 ATP + 2 H2O <=> Cob(II)yrinate a,c diamide + 2 L-Glutamate + 2 ADP + 2 Orthophosphate (R05815, EC 6.3.5.11). Catalysed by cobyrinic acid a,c-diamide synthase: SMALA_1815.

## Cobalamin biosynthesis, aerobic, uroporphyrinogen III => precorrin 2 => cobyrinate a,c-diamide (module M00925, partly present)
(1) Uroporphyrinogen III => Precorrin 2. Reaction R03194 (SMALA_6441, SMALA_4306), as in step 6 of module M00846.
(2) Precorrin 2 => Precorrin 3A. S-Adenosyl-L-methionine + Precorrin 2 <=> S-Adenosyl-L-homocysteine + Precorrin 3A + H+ (R03948, EC 2.1.1.130). Catalysed by precorrin-2 C20-methyltransferase / precorrin-3B C17-methyltransferase: SMALA_7100.
(3) Precorrin 3A => Precorrin 3B. Reaction R05217. No gene is listed for this step.
(4) Precorrin 3B => Precorrin 4. S-Adenosyl-L-methionine + Precorrin 3B <=> S-Adenosyl-L-homocysteine + Precorrin 4 (R05180, EC 2.1.1.131). Catalysed by precorrin-2 C20-methyltransferase / precorrin-3B C17-methyltransferase: SMALA_7100.
(5) Precorrin 4 => Precorrin 5. S-Adenosyl-L-methionine + Precorrin 4 <=> S-Adenosyl-L-homocysteine + Precorrin 5 (R05181, EC 2.1.1.133). Catalysed by precorrin-4/cobalt-precorrin-4 C11-methyltransferase: SMALA_7097.
(6) Precorrin 5 => Precorrin 6X. Reaction R05219. No gene is listed for this step.
(7) Precorrin 6X => Precorrin 6Y. Precorrin 6Y + NADP+ <=> Precorrin 6X + NADPH + H+ (R05150, EC 1.3.1.54). Catalysed by precorrin-6A/cobalt-precorrin-6A reductase: SMALA_7099.
(8) Precorrin 6Y => Precorrin 8X. 2 S-Adenosyl-L-methionine + Precorrin 6Y <=> 2 S-Adenosyl-L-homocysteine + Precorrin 8X + CO2 (R05149, EC 2.1.1.132). Catalysed by precorrin-6B C5,15-methyltransferase / cobalt-precorrin-6B C5,C15-methyltransferase: SMALA_6439, SMALA_7096.
(9) Precorrin 8X <=> Hydrogenobyrinate (R05177, EC 5.4.99.61). Catalysed by precorrin-8X/cobalt-precorrin-8 methylmutase: SMALA_7101.
(10) Hydrogenobyrinate => Hydrogenobyrinate a,c diamide. Hydrogenobyrinate + 2 L-Glutamine + 2 ATP + 2 H2O <=> Hydrogenobyrinate a,c diamide + 2 Orthophosphate + 2 L-Glutamate + 2 ADP (R05224, EC 6.3.5.9). Catalysed by cobyrinic acid a,c-diamide synthase: SMALA_1815.
(11) Hydrogenobyrinate a,c diamide => Cob(II)yrinate a,c diamide. Hydrogenobyrinate a,c diamide + Cobalt ion + ATP + H2O <=> Cob(II)yrinate a,c diamide + Orthophosphate + ADP + H+ (R05227, EC 6.6.1.2). Catalysed by cobaltochelatase CobN: SMALA_7102.

## Further reactions
Glycine => 5-Aminolevulinate. Succinyl-CoA + Glycine <=> 5-Aminolevulinate + CoA + CO2 (R00830, EC 2.3.1.37). Catalysed by 5-aminolevulinate synthase: SMALA_0323, SMALA_1253.
Cob(I)yrinate a,c diamide => Adenosyl cobyrinate a,c diamide. Cob(I)yrinate a,c diamide + ATP <=> Adenosyl cobyrinate a,c diamide + Triphosphate (R05220, EC 2.5.1.17). Catalysed by cob(I)alamin adenosyltransferase: SMALA_1324, SMALA_5324; cob(I)alamin adenosyltransferase: SMALA_1814.
Uroporphyrinogen I => Coproporphyrinogen I. Uroporphyrinogen I <=> Coproporphyrinogen I + 4 CO2 (R04972, EC 4.1.1.37). Catalysed by uroporphyrinogen decarboxylase: SMALA_5893.
Protoporphyrin => Magnesium protoporphyrin. ATP + Protoporphyrin + Magnesium cation + H2O <=> ADP + Orthophosphate + Magnesium protoporphyrin + 2 H+ (R03877, EC 6.6.1.1). Catalysed by magnesium chelatase subunit D: SMALA_1813.
Fe2+ => Fe3+. Oxygen + 4 Fe2+ + 4 H+ <=> 4 Fe3+ + 2 H2O (R00078, EC 1.16.3.1). Catalysed by bacterioferritin: SMALA_7515, SMALA_2050; multicopper oxidase: SMALA_2164.
Biliverdin => Bilirubin. Bilirubin + Oxidised coenzyme F420-(gamma-Glu)n <=> Biliverdin + Reduced coenzyme F420-(gamma-Glu)n (R12481, EC 1.3.98.-). Catalysed by F420H(2)-dependent biliverdin reductase: SMALA_4086.
Heme => Heme O. Heme + H2O + trans,trans-Farnesyl diphosphate <=> Heme O + Diphosphate (R07411, EC 2.5.1.141). Catalysed by heme o synthase: SMALA_1877.
Heme O => Heme A. Heme O + H2O + 2 Acceptor <=> Heme A + 2 Reduced acceptor (R07412, EC 1.17.99.9). Catalysed by heme a synthase: SMALA_1874.
Heme => Biliverdin + Fe2+. Heme + 6 Reduced ferredoxin + 3 Oxygen + 6 H+ <=> Biliverdin + Fe2+ + CO + 6 Oxidized ferredoxin + 3 H2O (R11579, EC 1.14.15.20). Catalysed by heme oxygenase (biliverdin-producing, ferredoxin): SMALA_2190.
Cob(I)alamin => Cobamide coenzyme. ATP + Cob(I)alamin <=> Triphosphate + Cobamide coenzyme (R01492, EC 2.5.1.17). Catalysed by cob(I)alamin adenosyltransferase: SMALA_1324, SMALA_5324; cob(I)alamin adenosyltransferase: SMALA_1814.
Cobinamide => Adenosyl cobinamide. ATP + Cobinamide <=> Triphosphate + Adenosyl cobinamide (R07268, EC 2.5.1.17). Catalysed by cob(I)alamin adenosyltransferase: SMALA_1324, SMALA_5324; cob(I)alamin adenosyltransferase: SMALA_1814.

## Modules complete in this genome
Heme biosynthesis, plants and bacteria, glutamate => heme (M00121)
Cobalamin biosynthesis, cobyrinate a,c-diamide => cobalamin (M00122)
Siroheme biosynthesis, glutamyl-tRNA => siroheme (M00846)
Heme biosynthesis, bacteria, glutamyl-tRNA => coproporphyrin III => heme (M00926)
